Mycoplasmoidaceae_MAG_02__testmultiplegenomes_RAST_fbamodel_SEED_model (TheMEMOLab/SalmonMicrobialGenomeAtlas_SMGA): Lipopolysaccharide biosynthesis
Organism: an organism or community that the file does not name
16 reactions.
The model file names no subsystems; reactions are grouped by the subsystem or pathway that their identifiers have in BiGG, VMH, KEGG or MetaCyc, so a group may be only a fragment of its pathway.

1. CTP:3-deoxy-D-manno-octulosonate cytidylyltransferase, EC 2.7.7.38
   CTP + KDO → H+ + CMP-KDO + PPi  (cytosol_0)
   Genes: unknown gene

2. CMP 3 deoxy D manno oct 2 ulosonate lipid IVA 3 deoxy D manno oct 2 ulosonate transferase, EC 2.4.99.12
   Lipid IV(A) + CMP-KDO → KDO-lipid IV(A) + CMP + H+  (cytosol_0)
   Genes: unknown gene

3. CMP 3 deoxy D manno oct 2 ulosonate KDO lipid IVA 3 deoxy D manno oct 2 ulosonate transferase, EC 2.4.99.13
   KDO-lipid IV(A) + CMP-KDO → kdo2-lipid iva + CMP + H+  (cytosol_0)
   Genes: unknown gene

4. Endotoxin Synthesis (lauroyl transferase), EC 2.3.1.-, 2.3.1.241
   Dodecanoyl-ACP + kdo2-lipid iva → Lauroyl-KDO2-lipid IV(A) + ACP  (cytosol_0)
   Genes: unknown gene

5. Endotoxin Synthesis (myristoyl transferase), EC 2.3.1.-
   Lauroyl-KDO2-lipid IV(A) + Myristoyl-ACP → kdo2-lipid a + ACP  (cytosol_0)
   Genes: unknown gene

6. 3 Hydroxytetradecanoly acyl carrier protein UDP N acetyl glucosamine 3 O 3 hydroxytetradecanoyltransferase, EC 2.3.1.129
   HMA + H+ + UDP-N-acetylglucosamine → UDP-3-O-(beta-hydroxymyristoyl)-N-acetylglucosamine + ACP  (cytosol_0)
   Genes: unknown gene

7. UDP 3 O 3R 3 hydroxymyristoyl N acetylglucosamine amidohydrolase, EC 3.5.1.108
   UDP-3-O-(beta-hydroxymyristoyl)-N-acetylglucosamine + H2O → UDP-3-O-(beta-hydroxymyristoyl)-D-glucosamine + Acetate  (cytosol_0)
   Genes: unknown gene

8. 3R 3 hydroxymyristoyl acyl carrier protein UDP 3 O 3R 3 hydroxymyristoyl alpha D glucosamine N acetyltransferase, EC 2.3.1.191
   UDP-3-O-(beta-hydroxymyristoyl)-D-glucosamine + HMA → ACP + UDP-2,3-bis(3-hydroxytetradecanoyl)glucosamine  (cytosol_0)
   Genes: unknown gene

9. UDP 2 3 bis3 hydroxytetradecanoylglucosamine 2 3 bis 3 hydroxytetradecanoyl alpha D glucosaminyl 1 phosphate 2 3 bis3 hydroxytetradecanoyl glucosaminyltransferase, EC 2.4.1.182
   Lipid X + UDP-2,3-bis(3-hydroxytetradecanoyl)glucosamine → UDP + Lipid A disaccharide  (cytosol_0)
   Genes: unknown gene

10. ATP 2 3 2 3 tetrakis3 hydroxytetradecanoyl D glucosaminyl beta D 1 6 glucosaminyl alpha phosphate 4 O phosphotransferase, EC 2.7.1.130
   ATP + Lipid A disaccharide → Lipid IV(A) + ADP + H+  (cytosol_0)
   Genes: unknown gene

11. UDP 2 3 bis3R 3 hydroxymyristoyl alpha D glucosamine 2 3 bis3R 3 hydroxymyristoyl beta D glucosaminyl 1 phosphate phosphohydrolase, EC 3.6.1.54
   H2O + UDP-2,3-bis(3-hydroxytetradecanoyl)glucosamine → Lipid X + 2 H+ + UMP  (cytosol_0)
   Genes: unknown gene

12. D glycero beta D manno heptose 7 phosphate aldose ketose isomerase, EC 5.3.1.28
   Sedoheptulose7-phosphate → D-Glycero-D-manno-heptose7-phosphate  (cytosol_0)
   Genes: unknown gene

13. ATP D glycero beta D manno heptose 7 phosphate 1 phosphotransferase, EC 2.7.1.167
   D-Glycero-D-manno-heptose7-phosphate + ATP → D-Glycero-D-manno-heptose1-7-bisphosphate + H+ + ADP  (cytosol_0)
   Genes: unknown gene

14. D glycero beta D manno heptose 1 7 bisphosphate 7 phosphohydrolase, EC 3.1.3.82
   D-Glycero-D-manno-heptose1-7-bisphosphate + H2O → D-Glycero-D-manno-heptose1-phosphate + Phosphate  (cytosol_0)
   Genes: unknown gene

15. ATP D glycero beta D manno heptose 1 phosphate adenylyltransferase, EC 2.7.7.70
   ATP + D-Glycero-D-manno-heptose1-phosphate → PPi + ADP-D-glycero-D-manno-heptose  (cytosol_0)
   Genes: unknown gene

16. ADP-D-glycero-D-manno-heptose 6-epimerase, EC 5.1.3.20
   ADP-D-glycero-D-manno-heptose → ADP-L-glycero-D-manno-heptose  (cytosol_0)
   Genes: unknown gene